PWY-8410 in Diaphorobacter nitroreducens
Subsystem of Diaphorobacter-nitroreducens (paromita98/RECONSTRUCTION-OF-GENOME-SCALE-METABOLIC-MODEL), a genome-scale metabolic model of Diaphorobacter nitroreducens. It holds 26 reactions.

1. Phosphatidylcholine 2-acylhydrolase (rxn05965_c0), EC 3.1.1.4
   H2O + Lecithin ⇌ H+ + Carboxylic acid + 2-Lysolecithin  (cytosol)

2. Plasmenylethanolamine 2-acylhydrolase (rxn07256_c0), EC 3.1.1.4
   H2O + Plasmenylethanolamine ⇌ H+ + Carboxylic acid + 1-Alkenylglycerophosphoethanolamine  (cytosol)

3. Plasmanylcholine 2-acylhydrolase (rxn07264_c0), EC 3.1.1.4
   H2O + 1-Radyl-2-acyl-sn-glycero-3-phosphocholine ⇌ H+ + Carboxylic acid + 1-Alkyl-sn-glycero-3-phosphocholine  (cytosol)

4. Plasmenylcholine 2-acylhydrolase (rxn11977_c0), EC 3.1.1.4
   H2O + Plasmenylcholine ⇌ H+ + Carboxylic acid + 1-Alkenylglycerophosphocholine  (cytosol)

5. Plasmenylcholine 2-acylhydrolase (rxn06312_c0), EC 3.1.1.4
   H2O + Plasmenylcholine ⇌ H+ + Alkanate + 1-Alkenylglycerophosphocholine  (cytosol)

6. Phospholipase A2 (phosphatidate, n-C12:0) (periplasm) (rxn09144_c0), EC 3.1.1.4
   H2O + 1,2-didodecanoyl-sn-glycerol 3-phosphate → 2 H+ + ddca + 1-dodecanoyl-sn-glycerol 3-phosphate  (cytosol)

7. Phospholipase A2 (phosphatidate, n-C14:0) (periplasm) (rxn09145_c0), EC 3.1.1.4
   H2O + 1,2-ditetradecanoyl-sn-glycerol 3-phosphate → 2 H+ + Myristic acid + 1-tetradecanoyl-sn-glycerol 3-phosphate  (cytosol)

8. Phospholipase A2 (phosphatidate, n-C14:1) (periplasm) (rxn09146_c0), EC 3.1.1.4
   H2O + 1,2-ditetradec-7-enoyl-sn-glycerol 3-phosphate → H+ + 1-tetradec-7-enoyl-sn-glycerol 3-phosphate + tetradecenoate  (cytosol)

9. Phospholipase A2 (phosphatidate, n-C16:0) (periplasm) (rxn09147_c0), EC 3.1.1.4
   H2O + 1,2-dihexadecanoyl-sn-glycerol 3-phosphate → H+ + Palmitate + 1-hexadecanoyl-sn-glycerol 3-phosphate  (cytosol)

10. Phospholipase A2 (phosphatidate, n-C16:1) (periplasm) (rxn09148_c0), EC 3.1.1.4
   H2O + 1,2-dihexadec-9-enoyl-sn-glycerol 3-phosphate → H+ + 1-hexadec-9-enoyl-sn-glycerol 3-phosphate + hexadecenoate  (cytosol)

11. Phospholipase A2 (phosphatidate, n-C18:0) (periplasm) (rxn09149_c0), EC 3.1.1.4
   H2O + 1,2-dioctadecanoyl-sn-glycerol 3-phosphate → 2 H+ + 1-octadecanoyl-sn-glycerol 3-phosphate + ocdca  (cytosol)

12. Phospholipase A2 (phosphatidate, n-C18:1) (periplasm) (rxn09150_c0), EC 3.1.1.4
   H2O + 1,2-dioctadec-11-enoyl-sn-glycerol 3-phosphate → H+ + 1-octadec-11-enoyl-sn-glycerol 3-phosphate + octadecenoate  (cytosol)

13. Phospholipase A2 (phosphatidylethanolamine, n-C12:0) (periplasm) (rxn09151_c0), EC 3.1.1.4
   H2O + phosphatidylethanolamine didodecanoyl → H+ + ddca + 1-Acyl-sn-glycero-3-phosphoethanolamine dodecanoyl  (cytosol)

14. Phospholipase A2 (phosphatidylethanolamine, n-C14:0) (periplasm) (rxn09152_c0), EC 3.1.1.4
   H2O + phosphatidylethanolamine ditetradecanoyl → H+ + Myristic acid + 1-Acyl-sn-glycero-3-phosphoethanolamine tetradecanoyl  (cytosol)

15. Phospholipase A2 (phosphatidylethanolamine, n-C14:1) (periplasm) (rxn09153_c0), EC 3.1.1.4
   H2O + phosphatidylethanolamine ditetradec-7-enoyl → H+ + tetradecenoate + 1-Acyl-sn-glycero-3-phosphoethanolamine tetradec-7-enoyl  (cytosol)

16. Phospholipase A2 (phosphatidylethanolamine, n-C16:0) (periplasm) (rxn09154_c0), EC 3.1.1.4
   H2O + phosphatidylethanolamine dihexadecanoyl → H+ + Palmitate + 1-Acyl-sn-glycero-3-phosphoethanolamine hexadecanoyl  (cytosol)

17. Phospholipase A2 (phosphatidylethanolamine, n-C16:1) (periplasm) (rxn09155_c0), EC 3.1.1.4
   H2O + phosphatidylethanolamine dihexadec-9enoyl → H+ + hexadecenoate + 1-Acyl-sn-glycero-3-phosphoethanolamine hexadec-9-enoyl  (cytosol)

18. Phospholipase A2 (phosphatidylethanolamine, n-C18:0) (periplasm) (rxn09156_c0), EC 3.1.1.4
   H2O + phosphatidylethanolamine dioctadecanoyl → H+ + ocdca + 2-Acyl-sn-glycero-3-phosphoethanolamine (n-C18:0)  (cytosol)

19. Phospholipase A2 (phosphatidylethanolamine, n-C18:1) (periplasm) (rxn09157_c0), EC 3.1.1.4
   H2O + phosphatidylethanolamine dioctadec-11-enoyl → H+ + octadecenoate + L-2-Lysophosphatidylethanolamine  (cytosol)

20. Phospholipase A2 (phosphatidylglycerol, n-C12:0) (periplasm) (rxn09158_c0), EC 3.1.1.4
   H2O + Phosphatidylglycerol didodecanoyl → H+ + ddca + 1-Acyl-sn-glycero-3-phosphoglycerol dodecanoyl  (cytosol)

21. Phospholipase A2 (phosphatidylglycerol, n-C14:0) (periplasm) (rxn09159_c0), EC 3.1.1.4
   H2O + Phosphatidylglycerol ditetradecanoyl → H+ + Myristic acid + 1-Acyl-sn-glycero-3-phosphoglycerol tetradecanoyl  (cytosol)

22. Phospholipase A2 (phosphatidylglycerol, n-C14:1) (periplasm) (rxn09160_c0), EC 3.1.1.4
   H2O + Phosphatidylglycerol ditetradec-7-enoyl → H+ + tetradecenoate + 1-Acyl-sn-glycero-3-phosphoglycerol tetradec-7-enoyl  (cytosol)

23. Phospholipase A2 (phosphatidylglycerol, n-C16:0) (periplasm) (rxn09161_c0), EC 3.1.1.4
   H2O + Phosphatidylglycerol dihexadecanoyl → H+ + Palmitate + 1-Acyl-sn-glycero-3-phosphoglycerol hexadecanoyl  (cytosol)

24. Phospholipase A2 (phosphatidylglycerol, n-C16:1) (periplasm) (rxn09162_c0), EC 3.1.1.4
   H2O + Phosphatidylglycerol dihexadec-9-enoyl → H+ + hexadecenoate + 1-Acyl-sn-glycero-3-phosphoglycerol hexadec-9-enoyl  (cytosol)

25. Phospholipase A2 (phosphatidylglycerol, n-C18:0) (periplasm) (rxn09163_c0), EC 3.1.1.4
   H2O + Phosphatidylglycerol dioctadecanoyl → H+ + ocdca + 1-Acyl-sn-glycero-3-phosphoglycerol octadecanoyl  (cytosol)

26. Phospholipase A2 (phosphatidylglycerol, n-C18:1) (periplasm) (rxn09164_c0), EC 3.1.1.4
   H2O + Phosphatidylglycerol dioctadec-11-enoyl → H+ + octadecenoate + 1-Acyl-sn-glycero-3-phosphoglycerol octadec-11-enoyl  (cytosol)